fatty acid beta-oxidation VI (peroxisome) in Ectocarpus
Subsystem of phaeogem Ectocarpus sp3 FEMALE, a genome-scale metabolic model of Ectocarpus. It holds 5 reactions and 21 genes.

1. 2,3,4-saturated fatty acyl-CoA synthetase
   a 2,3,4-saturated fatty acid + CoA + ATP → a 2,3,4-saturated fatty acyl CoA + diphosphate + AMP  (cytosol)
   Genes: (Ecto_sp3_F_contig18994_5499_1) or (Ecto_sp3_F_contig10023_121_1) or (Ecto_sp3_F_contig19014_5510_1) or (Ecto_sp3_F_contig3947_10682_1) or (Ecto_sp3_F_contig3546_9978_1) or (Ecto_sp3_F_contig3947_10682_1 and Ecto_sp3_F_contig18994_5499_1)

2. acyl-CoA oxidase (octadecanoyl-CoA), peroxisomal
   a 2,3,4-saturated fatty acyl CoA + dioxygen → a (2E)-2-enoyl-CoA + hydrogen peroxide  (cytosol)
   Genes: (Ecto_sp3_F_contig4850_12260_1) or (Ecto_sp3_F_contig31948_9277_1)

3. enoyl-CoA hydratase
   a (2E)-2-enoyl-CoA + H2O → a 2,3,4-saturated (3S)-3-hydroxyacyl-CoA  (cytosol)
   Genes: (Ecto_sp3_F_contig47391_12057_1) or (Ecto_sp3_F_contig1393_2885_1) or (Ecto_sp3_F_contig3874_10567_1) or (Ecto_sp3_F_contig2924_8661_1) or (Ecto_sp3_F_contig1999_5918_1) or (Ecto_sp3_F_contig8226_16427_1)

4. 3-hydroxyacyl-CoA dehydrogenase
   a 2,3,4-saturated (3S)-3-hydroxyacyl-CoA + NAD+ → a 2,3,4-saturated 3-oxoacyl-CoA + NADH + H+  (cytosol)
   Genes: (Ecto_sp3_F_contig1477_3390_1) or (Ecto_sp3_F_contig1393_2885_1) or (Ecto_sp3_F_contig1486_3444_1) or (Ecto_sp3_F_contig3874_10567_1) or (Ecto_sp3_F_contig1227_1824_1) or (Ecto_sp3_F_contig1998_5912_1) or (Ecto_sp3_F_contig1999_5918_1) or (Ecto_sp3_F_contig6414_14471_1)

5. acetyl-CoA C-acyltransferase
   a 2,3,4-saturated 3-oxoacyl-CoA + CoA → a 2,3,4-saturated fatty acyl CoA + acetyl-CoA  (cytosol)
   Genes: (Ecto_sp3_F_contig4990_12470_1) or (Ecto_sp3_F_contig1393_2885_1) or (Ecto_sp3_F_contig3874_10567_1) or (Ecto_sp3_F_contig3257_9408_1) or (Ecto_sp3_F_contig35337_9960_1)

Genes: Ecto_sp3_F_contig18994_5499_1, Ecto_sp3_F_contig10023_121_1, Ecto_sp3_F_contig19014_5510_1, Ecto_sp3_F_contig3947_10682_1, Ecto_sp3_F_contig3546_9978_1, Ecto_sp3_F_contig47391_12057_1, Ecto_sp3_F_contig1393_2885_1, Ecto_sp3_F_contig3874_10567_1, Ecto_sp3_F_contig2924_8661_1, Ecto_sp3_F_contig1999_5918_1, Ecto_sp3_F_contig8226_16427_1, Ecto_sp3_F_contig4990_12470_1, Ecto_sp3_F_contig3257_9408_1, Ecto_sp3_F_contig35337_9960_1, Ecto_sp3_F_contig1477_3390_1, Ecto_sp3_F_contig1486_3444_1, Ecto_sp3_F_contig1227_1824_1, Ecto_sp3_F_contig1998_5912_1, Ecto_sp3_F_contig6414_14471_1, Ecto_sp3_F_contig4850_12260_1, Ecto_sp3_F_contig31948_9277_1